# Carbon metabolism - Qipengyuania soli
KEGG pathway qso01200
Organism: Qipengyuania soli (Prokaryotes > Bacteria > Alphaproteobacteria > Qipengyuania)
Derived from the reference map by orthology, which does not show that the pathway is active here.
Class: Pathway map

Carbon metabolism is the most basic aspect of life. This map presents an overall view of central carbon metabolism, where the number of carbons is shown for each compound denoted by a circle, excluding a cofactor (CoA, CoM, THF, or THMPT) that is replaced by an asterisk. The map contains carbon utilization pathways of glycolysis (map00010), pentose phosphate pathway (map00030), and citrate cycle (map00020), and six known carbon fixation pathways (map00710 and map00720) as well as some pathways of methane metabolism (map00680). The six carbon fixation pathways are: (1) reductive pentose phosphate cycle (Calvin cycle) in plants and cyanobacteria that perform oxygenic photosynthesis, (2) reductive citrate cycle in photosynthetic green sulfur bacteria and some chemolithoautotrophs, (3) 3-hydroxypropionate bi-cycle in photosynthetic green nonsulfur bacteria, two variants of 4-hydroxybutyrate pathways in Crenarchaeota called (4) hydroxypropionate-hydroxybutyrate cycle and (5) dicarboxylate-hydroxybutyrate cycle, and (6) reductive acetyl-CoA pathway in methanogenic bacteria.

[Citrate cycle (TCA cycle, Krebs cycle) (module M00009, complete in this genome)]
(1) Acetyl-CoA + Oxaloacetate <=> Citrate. Citrate + CoA <=> Acetyl-CoA + H2O + Oxaloacetate (R00351, EC 2.3.3.1). Catalysed by citrate synthase: IRL76_06005.
(2) Citrate => Isocitrate. Citrate <=> cis-Aconitate + H2O (R01325, EC 4.2.1.3). Catalysed by aconitate hydratase A / 2-methylisocitrate dehydratase: acnA (IRL76_00040). Then: Isocitrate <=> cis-Aconitate + H2O (R01900, EC 4.2.1.3). Catalysed by aconitate hydratase A / 2-methylisocitrate dehydratase: acnA. Alternatively: Citrate <=> Isocitrate (R01324, EC 4.2.1.3). Catalysed by aconitate hydratase A / 2-methylisocitrate dehydratase: acnA.
(3) Isocitrate => 2-Oxoglutarate. Isocitrate + NADP+ <=> Oxalosuccinate + NADPH + H+ (R01899, EC 1.1.1.42). Catalysed by isocitrate dehydrogenase: IRL76_07320. Then: Oxalosuccinate <=> 2-Oxoglutarate + CO2 (R00268, EC 1.1.1.42). Catalysed by isocitrate dehydrogenase: IRL76_07320. Alternatively: Isocitrate + NADP+ <=> 2-Oxoglutarate + CO2 + NADPH + H+ (R00267, EC 1.1.1.42). Catalysed by isocitrate dehydrogenase: IRL76_07320.
(4) 2-Oxoglutarate + Enzyme N6-(lipoyl)lysine => [Dihydrolipoyllysine-residue succinyltransferase] S-succinyldihydrolipoyllysine. 2-Oxoglutarate + Thiamin diphosphate <=> 3-Carboxy-1-hydroxypropyl-ThPP + CO2 (R00621, EC 1.2.4.2). Catalysed by 2-oxoglutarate dehydrogenase E1 component: IRL76_07640. Then: 3-Carboxy-1-hydroxypropyl-ThPP + Enzyme N6-(lipoyl)lysine <=> [Dihydrolipoyllysine-residue succinyltransferase] S-succinyldihydrolipoyllysine + Thiamin diphosphate (R03316, EC 1.2.4.2). Catalysed by 2-oxoglutarate dehydrogenase E1 component: IRL76_07640. Alternatively: 2-Oxoglutarate + Enzyme N6-(lipoyl)lysine <=> [Dihydrolipoyllysine-residue succinyltransferase] S-succinyldihydrolipoyllysine + CO2 (R01700, EC 1.2.4.2). Catalysed by 2-oxoglutarate dehydrogenase E1 component: IRL76_07640.
(5) [Dihydrolipoyllysine-residue succinyltransferase] S-succinyldihydrolipoyllysine => Succinyl-CoA + Enzyme N6-(dihydrolipoyl)lysine. Succinyl-CoA + Enzyme N6-(dihydrolipoyl)lysine <=> CoA + [Dihydrolipoyllysine-residue succinyltransferase] S-succinyldihydrolipoyllysine (R02570, EC 2.3.1.61). Catalysed by 2-oxoglutarate dehydrogenase E2 component (dihydrolipoamide succinyltransferase): odhB (IRL76_07645).
(6) Enzyme N6-(dihydrolipoyl)lysine => Enzyme N6-(lipoyl)lysine. Enzyme N6-(dihydrolipoyl)lysine + NAD+ <=> Enzyme N6-(lipoyl)lysine + NADH + H+ (R07618, EC 1.8.1.4). Catalysed by dihydrolipoyl dehydrogenase: lpdA (IRL76_05660), lpdA (IRL76_07650).
- Alternative to steps 4-5: 2-Oxoglutarate <=> Succinyl-CoA. 2 Reduced ferredoxin + Succinyl-CoA + CO2 + 2 H+ <=> 2 Oxidized ferredoxin + 2-Oxoglutarate + CoA (R01197, EC 1.2.7.11, 1.2.7.3). Catalysed by 2-oxoglutarate/2-oxoacid ferredoxin oxidoreductase subunit alpha: IRL76_06515; 2-oxoglutarate/2-oxoacid ferredoxin oxidoreductase subunit beta: IRL76_06510.
(7) Succinyl-CoA <=> Succinate. ATP + Succinate + CoA <=> ADP + Orthophosphate + Succinyl-CoA (R00405, EC 6.2.1.5). Catalysed by succinyl-CoA synthetase alpha subunit: sucD (IRL76_07635); succinyl-CoA synthetase beta subunit: sucC (IRL76_12430).
(8) Succinate <=> Fumarate. Quinone + Succinate <=> Hydroquinone + Fumarate (R02164, EC 1.3.5.1). Catalysed by succinate dehydrogenase flavoprotein subunit: IRL76_06600; succinate dehydrogenase iron-sulfur subunit: IRL76_06245; succinate dehydrogenase cytochrome b subunit: sdhC (IRL76_06610); succinate dehydrogenase membrane anchor subunit: sdhD (IRL76_06605).
(9) Fumarate <=> (S)-Malate. (S)-Malate <=> Fumarate + H2O (R01082, EC 4.2.1.2). Catalysed by fumarate hydratase, class I: IRL76_12905.
(10) (S)-Malate <=> Oxaloacetate. (S)-Malate + NAD+ <=> Oxaloacetate + NADH + H+ (R00342, EC 1.1.1.37). Catalysed by malate dehydrogenase: mdh (IRL76_07630).

[Glycolysis, core module involving three-carbon compounds (module M00002, complete in this genome)]
(1) Glycerone phosphate <=> D-Glyceraldehyde 3-phosphate. D-Glyceraldehyde 3-phosphate <=> Glycerone phosphate (R01015, EC 5.3.1.1). Catalysed by triosephosphate isomerase (TIM): IRL76_05950.
(2) D-Glyceraldehyde 3-phosphate <=> 3-Phospho-D-glyceroyl phosphate. D-Glyceraldehyde 3-phosphate + Orthophosphate + NAD+ <=> 3-Phospho-D-glyceroyl phosphate + NADH + H+ (R01061, EC 1.2.1.12). Catalysed by glyceraldehyde 3-phosphate dehydrogenase (phosphorylating): gap (IRL76_04605).
(3) 3-Phospho-D-glyceroyl phosphate <=> 3-Phospho-D-glycerate. ATP + 3-Phospho-D-glycerate <=> ADP + 3-Phospho-D-glyceroyl phosphate (R01512, EC 2.7.2.3). Catalysed by phosphoglycerate kinase: IRL76_04610.
(4) 3-Phospho-D-glycerate <=> 2-Phospho-D-glycerate. 2-Phospho-D-glycerate <=> 3-Phospho-D-glycerate (R01518, EC 5.4.2.11). Catalysed by 2,3-bisphosphoglycerate-dependent phosphoglycerate mutase: gpmA (IRL76_12400).
(5) 2-Phospho-D-glycerate <=> Phosphoenolpyruvate. 2-Phospho-D-glycerate <=> Phosphoenolpyruvate + H2O (R00658, EC 4.2.1.11). Catalysed by enolase 1/2/3: eno (IRL76_05175).
(6) Phosphoenolpyruvate => Pyruvate. ATP + Pyruvate <=> ADP + Phosphoenolpyruvate (R00200, EC 2.7.1.40). Catalysed by pyruvate kinase: pyk (IRL76_11395).

[Pentose phosphate pathway, non-oxidative phase, fructose-6P => ribose-5P (module M00007, complete in this genome)]
(1) D-Fructose 6-phosphate + D-Glyceraldehyde 3-phosphate <=> D-Erythrose 4-phosphate + D-Xylulose 5-phosphate (R01067, EC 2.2.1.1). Catalysed by transketolase: tkt (IRL76_04600).
(2) D-Erythrose 4-phosphate + D-Fructose 6-phosphate <=> Sedoheptulose 7-phosphate + D-Glyceraldehyde 3-phosphate. Sedoheptulose 7-phosphate + D-Glyceraldehyde 3-phosphate <=> D-Erythrose 4-phosphate + D-Fructose 6-phosphate (R08575, EC 2.2.1.2). Catalysed by transaldolase: fsa (IRL76_08495).
(3) Sedoheptulose 7-phosphate + D-Glyceraldehyde 3-phosphate <=> D-Ribose 5-phosphate + D-Xylulose 5-phosphate (R01641, EC 2.2.1.1). Catalysed by transketolase: tkt.
(4) D-Xylulose 5-phosphate <=> D-Ribulose 5-phosphate. D-Ribulose 5-phosphate <=> D-Xylulose 5-phosphate (R01529, EC 5.1.3.1). Catalysed by ribulose-phosphate 3-epimerase: IRL76_13235.
(5) D-Ribulose 5-phosphate <=> D-Ribose 5-phosphate. D-Ribose 5-phosphate <=> D-Ribulose 5-phosphate (R01056, EC 5.3.1.6). Catalysed by ribose 5-phosphate isomerase B: rpiB (IRL76_05095).

[Glyoxylate cycle (module M00012, complete in this genome)]
(1) Acetyl-CoA + Oxaloacetate <=> Citrate. Reaction R00351 (IRL76_06005), as in step 1 of module M00009.
(2) Citrate => cis-Aconitate. Reaction R01325 (acnA), as in step 2 of module M00009.
(3) cis-Aconitate => Isocitrate. Reaction R01900 (acnA), as in step 2 of module M00009.
(4) Isocitrate => Glyoxylate. Isocitrate <=> Succinate + Glyoxylate (R00479, EC 4.1.3.1). Catalysed by isocitrate/methylisocitrate lyase: IRL76_04685.
(5) Acetyl-CoA + Glyoxylate <=> (S)-Malate. (S)-Malate + CoA <=> Acetyl-CoA + H2O + Glyoxylate (R00472, EC 2.3.3.9). Catalysed by malate synthase: IRL76_08740.
(6) (S)-Malate <=> Oxaloacetate. Reaction R00342 (mdh), as in step 10 of module M00009.

[Entner-Doudoroff pathway, glucose-6P => glyceraldehyde-3P + pyruvate (module M00008, complete in this genome)]
(1) beta-D-Glucose 6-phosphate => D-Glucono-1,5-lactone 6-phosphate. beta-D-Glucose 6-phosphate + NADP+ <=> D-Glucono-1,5-lactone 6-phosphate + NADPH + H+ (R02736, EC 1.1.1.363, 1.1.1.49). Catalysed by glucose-6-phosphate 1-dehydrogenase: zwf (IRL76_01325).
(2) D-Glucono-1,5-lactone 6-phosphate => 6-Phospho-D-gluconate. D-Glucono-1,5-lactone 6-phosphate + H2O <=> 6-Phospho-D-gluconate (R02035, EC 3.1.1.31). Catalysed by 6-phosphogluconolactonase: IRL76_00985.
(3) 6-Phospho-D-gluconate => 2-Dehydro-3-deoxy-6-phospho-D-gluconate. 6-Phospho-D-gluconate <=> 2-Dehydro-3-deoxy-6-phospho-D-gluconate + H2O (R02036, EC 4.2.1.12). Catalysed by phosphogluconate dehydratase: IRL76_01320.
(4) 2-Dehydro-3-deoxy-6-phospho-D-gluconate <=> D-Glyceraldehyde 3-phosphate + Pyruvate (R05605, EC 4.1.2.14). Catalysed by 2-dehydro-3-deoxyphosphogluconate aldolase / (4S)-4-hydroxy-2-oxoglutarate aldolase: eda (IRL76_01310).

[Glycine cleavage system (module M00621, complete in this genome)]
(1) Glycine + Lipoylprotein <=> [Protein]-S8-aminomethyldihydrolipoyllysine + CO2 (R03425, EC 1.4.4.2). Catalysed by glycine cleavage system P protein (glycine dehydrogenase) subunit 1: gcvPA (IRL76_00895); glycine cleavage system P protein (glycine dehydrogenase) subunit 2: gcvPB (IRL76_00900).
(2) [Protein]-S8-aminomethyldihydrolipoyllysine + Tetrahydrofolate <=> Dihydrolipoylprotein + 5,10-Methylenetetrahydrofolate + Ammonia (R04125, EC 2.1.2.10). Catalysed by glycine cleavage system T protein (aminomethyltransferase): gcvT (IRL76_00885).
(3) Dihydrolipoylprotein => Lipoylprotein. Dihydrolipoylprotein + NAD+ <=> Lipoylprotein + NADH + H+ (R03815, EC 1.8.1.4). Catalysed by dihydrolipoyl dehydrogenase: lpdA.
(4) From the substrate of step 2: Glycine + Tetrahydrofolate => Ammonia + 5,10-Methylenetetrahydrofolate. Glycine + Tetrahydrofolate + NAD+ <=> 5,10-Methylenetetrahydrofolate + Ammonia + CO2 + NADH + H+ (R01221, EC 1.4.1.27). Catalysed by glycine cleavage system P protein (glycine dehydrogenase) subunit 1: gcvPA; glycine cleavage system P protein (glycine dehydrogenase) subunit 2: gcvPB; dihydrolipoyl dehydrogenase: lpdA; glycine cleavage system T protein (aminomethyltransferase): gcvT; glycine cleavage system H protein: gcvH (IRL76_00890), IRL76_11110.

[Serine biosynthesis, glycerate-3P => serine (module M00020, complete in this genome)]
(1) 3-Phospho-D-glycerate => 3-Phosphonooxypyruvate. 3-Phospho-D-glycerate + NAD+ <=> 3-Phosphonooxypyruvate + NADH + H+ (R01513, EC 1.1.1.95). Catalysed by D-3-phosphoglycerate dehydrogenase / 2-oxoglutarate reductase: IRL76_02365.
(2) 3-Phosphonooxypyruvate => O-Phospho-L-serine. O-Phospho-L-serine + 2-Oxoglutarate <=> 3-Phosphonooxypyruvate + L-Glutamate (R04173, EC 2.6.1.52). Catalysed by phosphoserine aminotransferase: IRL76_02360.
(3) O-Phospho-L-serine => L-Serine. O-Phospho-L-serine + H2O <=> L-Serine + Orthophosphate (R00582, EC 3.1.3.3). Catalysed by phosphoserine phosphatase: serB (IRL76_04935).

[Propanoyl-CoA metabolism, propanoyl-CoA => succinyl-CoA (module M00741, complete in this genome)]
(1) Propanoyl-CoA => (S)-Methylmalonyl-CoA. ATP + Propanoyl-CoA + HCO3- <=> ADP + Orthophosphate + (S)-Methylmalonyl-CoA (R01859, EC 6.4.1.3). Catalysed by propionyl-CoA carboxylase alpha subunit: IRL76_04300; propionyl-CoA carboxylase beta subunit: IRL76_04260.
(2) (S)-Methylmalonyl-CoA => (R)-Methylmalonyl-CoA. (R)-Methylmalonyl-CoA <=> (S)-Methylmalonyl-CoA (R02765, EC 5.1.99.1). Catalysed by methylmalonyl-CoA/ethylmalonyl-CoA epimerase: mce (IRL76_04270).
(3) (R)-Methylmalonyl-CoA <=> Succinyl-CoA (R00833, EC 5.4.99.2). Catalysed by methylmalonyl-CoA mutase: scpA (IRL76_04280).

[CAM (Crassulacean acid metabolism), light (module M00169, complete in this genome)]
(1) (S)-Malate <=> Pyruvate + CO2. (S)-Malate + NADP+ <=> Pyruvate + CO2 + NADPH + H+ (R00216, EC 1.1.1.40). Catalysed by malate dehydrogenase (oxaloacetate-decarboxylating)(NADP+): IRL76_11820.
(2) Pyruvate => Phosphoenolpyruvate. ATP + Pyruvate + Orthophosphate <=> AMP + Phosphoenolpyruvate + Diphosphate (R00206, EC 2.7.9.1). Catalysed by pyruvate, orthophosphate dikinase: IRL76_05375.

[Reductive pentose phosphate cycle (Calvin cycle) (module M00165, partly present)]
(1) CO2 + D-Ribulose 1,5-bisphosphate => 3-Phospho-D-glycerate. Reaction R00024. No gene is listed for this step.
(2) 3-Phospho-D-glycerate <=> 3-Phospho-D-glyceroyl phosphate. Reaction R01512 (IRL76_04610), as in step 3 of module M00002.
(3) 3-Phospho-D-glyceroyl phosphate <=> D-Glyceraldehyde 3-phosphate. Reaction R01061 (gap), as in step 2 of module M00002.
(4) D-Glyceraldehyde 3-phosphate <=> Glycerone phosphate. Reaction R01015 (IRL76_05950), as in step 1 of module M00002.
(5) D-Glyceraldehyde 3-phosphate + Glycerone phosphate <=> D-Fructose 1,6-bisphosphate. D-Fructose 1,6-bisphosphate <=> Glycerone phosphate + D-Glyceraldehyde 3-phosphate (R01068, EC 4.1.2.13). Catalysed by fructose-bisphosphate aldolase, class I: IRL76_04620.
(6) D-Fructose 1,6-bisphosphate => D-Fructose 6-phosphate. D-Fructose 1,6-bisphosphate + H2O <=> D-Fructose 6-phosphate + Orthophosphate (R00762, EC 3.1.3.11). Catalysed by fructose-1,6-bisphosphatase II / sedoheptulose-1,7-bisphosphatase: glpX (IRL76_12190).
(7) D-Fructose 6-phosphate + D-Glyceraldehyde 3-phosphate <=> D-Erythrose 4-phosphate + D-Xylulose 5-phosphate. Reaction R01067 (tkt), as in step 1 of module M00007.
(8) D-Erythrose 4-phosphate + Glycerone phosphate => Sedoheptulose 1,7-bisphosphate. Sedoheptulose 1,7-bisphosphate <=> Glycerone phosphate + D-Erythrose 4-phosphate (R01829, EC 4.1.2.13). Catalysed by fructose-bisphosphate aldolase, class I: IRL76_04620.
(9) From the product of step 7: D-Erythrose 4-phosphate + D-Fructose 6-phosphate <=> Sedoheptulose 7-phosphate + D-Glyceraldehyde 3-phosphate. Reaction R08575 (fsa), as in step 2 of module M00007.
(10) From the product of step 8: Sedoheptulose 1,7-bisphosphate => Sedoheptulose 7-phosphate. Sedoheptulose 1,7-bisphosphate + H2O <=> Sedoheptulose 7-phosphate + Orthophosphate (R01845, EC 3.1.3.11, 3.1.3.37). Catalysed by fructose-1,6-bisphosphatase II / sedoheptulose-1,7-bisphosphatase: glpX.
(11) Sedoheptulose 7-phosphate + D-Glyceraldehyde 3-phosphate <=> D-Ribose 5-phosphate + D-Xylulose 5-phosphate. Reaction R01641 (tkt), as in step 3 of module M00007.
(12) D-Ribose 5-phosphate <=> D-Ribulose 5-phosphate. Reaction R01056 (rpiB), as in step 5 of module M00007.
(13) From the product of step 11: D-Xylulose 5-phosphate <=> D-Ribulose 5-phosphate. Reaction R01529 (IRL76_13235), as in step 4 of module M00007.
(14) D-Ribulose 5-phosphate => D-Ribulose 1,5-bisphosphate. Reaction R01523. No gene is listed for this step.

[Pentose phosphate pathway (Pentose phosphate cycle) (module M00004, partly present)]
(1) beta-D-Glucose 6-phosphate => D-Glucono-1,5-lactone 6-phosphate. Reaction R02736 (zwf), as in step 1 of module M00008. Alternatively: beta-D-Glucose 6-phosphate + NAD+ <=> D-Glucono-1,5-lactone 6-phosphate + NADH + H+ (R10907, EC 1.1.1.363). Catalysed by glucose-6-phosphate 1-dehydrogenase: zwf.
(2) D-Glucono-1,5-lactone 6-phosphate => 6-Phospho-D-gluconate. Reaction R02035 (IRL76_00985), as in step 2 of module M00008.
(3) 6-Phospho-D-gluconate => D-Ribulose 5-phosphate. Reaction R01528 or R10221. No gene is listed for this step.
(4) D-Ribulose 5-phosphate <=> D-Xylulose 5-phosphate. Reaction R01529 (IRL76_13235), as in step 4 of module M00007.
(5) From the product of step 3: D-Ribulose 5-phosphate <=> D-Ribose 5-phosphate. Reaction R01056 (rpiB), as in step 5 of module M00007.
(6) D-Ribose 5-phosphate + D-Xylulose 5-phosphate <=> Sedoheptulose 7-phosphate + D-Glyceraldehyde 3-phosphate. Reaction R01641 (tkt), as in step 3 of module M00007.
(7) Sedoheptulose 7-phosphate + D-Glyceraldehyde 3-phosphate <=> D-Erythrose 4-phosphate + D-Fructose 6-phosphate. Reaction R08575 (fsa), as in step 2 of module M00007.
(8) D-Erythrose 4-phosphate + D-Xylulose 5-phosphate <=> D-Fructose 6-phosphate + D-Glyceraldehyde 3-phosphate. Reaction R01067 (tkt), as in step 1 of module M00007.
(9) D-Fructose 6-phosphate <=> alpha-D-Glucose 6-phosphate. alpha-D-Glucose 6-phosphate <=> D-Fructose 6-phosphate (R13199, EC 5.3.1.9). Catalysed by glucose-6-phosphate isomerase: pgi (IRL76_08005).
(10) alpha-D-Glucose 6-phosphate <=> beta-D-Glucose 6-phosphate (R02739, EC 5.3.1.9). Catalysed by glucose-6-phosphate isomerase: pgi.

[Reductive citrate cycle (Arnon-Buchanan cycle) (module M00173, partly present)]
(1) Acetyl-CoA <=> Pyruvate. 2 Reduced ferredoxin + Acetyl-CoA + CO2 + 2 H+ <=> 2 Oxidized ferredoxin + Pyruvate + CoA (R01196, EC 1.2.7.11). Catalysed by 2-oxoglutarate/2-oxoacid ferredoxin oxidoreductase subunit alpha: IRL76_06515; 2-oxoglutarate/2-oxoacid ferredoxin oxidoreductase subunit beta: IRL76_06510.
(2) Pyruvate => Phosphoenolpyruvate. Reaction R00206 (IRL76_05375), as in step 2 of module M00169.
(3) Phosphoenolpyruvate => Oxaloacetate. Orthophosphate + Oxaloacetate <=> H2O + Phosphoenolpyruvate + CO2 (R00345, EC 4.1.1.31). Catalysed by phosphoenolpyruvate carboxylase: IRL76_13945.
(4) Oxaloacetate <=> (S)-Malate. Reaction R00342 (mdh), as in step 10 of module M00009.
(5) (S)-Malate <=> Fumarate. Reaction R01082 (IRL76_12905), as in step 9 of module M00009.
(6) Fumarate <=> Succinate. Reaction R02164 (IRL76_06600, IRL76_06245, sdhC, sdhD), as in step 8 of module M00009.
(7) Succinate <=> Succinyl-CoA. Reaction R00405 (sucD, sucC), as in step 7 of module M00009.
(8) Succinyl-CoA <=> 2-Oxoglutarate. Reaction R01197 (IRL76_06515, IRL76_06510), as in the alternative to steps 4-5 of module M00009.
(9) 2-Oxoglutarate <=> Isocitrate. Reaction R00267 (IRL76_07320), as in step 3 of module M00009.
(10) Isocitrate => cis-Aconitate. Reaction R01900 (acnA), as in step 2 of module M00009.
(11) cis-Aconitate => Citrate. Reaction R01325 (acnA), as in step 2 of module M00009.
(12) Citrate => (3S)-Citryl-CoA. Reaction R01322. No gene is listed for this step.
(13) (3S)-Citryl-CoA => Oxaloacetate + Acetyl-CoA. Reaction R00354. No gene is listed for this step.

[Ethylmalonyl pathway (module M00373, partly present)]
(1) Acetyl-CoA <=> Acetoacetyl-CoA. 2 Acetyl-CoA <=> CoA + Acetoacetyl-CoA (R00238, EC 2.3.1.16, 2.3.1.9). Catalysed by acetyl-CoA C-acetyltransferase: IRL76_01805, IRL76_04210, IRL76_06140, IRL76_09035, IRL76_13625, IRL76_13685.
(2) Acetoacetyl-CoA <=> (R)-3-Hydroxybutanoyl-CoA. (R)-3-Hydroxybutanoyl-CoA + NADP+ <=> Acetoacetyl-CoA + NADPH + H+ (R01977, EC 1.1.1.36). Catalysed by acetoacetyl-CoA reductase: phbB (IRL76_13510).
(3) (R)-3-Hydroxybutanoyl-CoA <=> Crotonoyl-CoA. Reaction R03027. No gene is listed for this step.
(4) Crotonoyl-CoA => (2S)-Ethylmalonyl-CoA. Reaction R09291. No gene is listed for this step.
(5) (2S)-Ethylmalonyl-CoA <=> (2R)-Ethylmalonyl-CoA (R09979, EC 5.1.99.1). Catalysed by methylmalonyl-CoA/ethylmalonyl-CoA epimerase: mce.
(6) (2R)-Ethylmalonyl-CoA => (2S)-Methylsuccinyl-CoA. Reaction R09292. No gene is listed for this step.
(7) (2S)-Methylsuccinyl-CoA => 2-Methylfumaryl-CoA. (2S)-Methylsuccinyl-CoA + Electron-transferring flavoprotein <=> 2-Methylfumaryl-CoA + Reduced electron-transferring flavoprotein (R09293, EC 1.3.8.12). Catalysed by (2S)-methylsuccinyl-CoA dehydrogenase: IRL76_09085.
(8) 2-Methylfumaryl-CoA <=> L-erythro-3-Methylmalyl-CoA. Reaction R05076. No gene is listed for this step.
(9) L-erythro-3-Methylmalyl-CoA <=> Propanoyl-CoA + Glyoxylate. Reaction R00934. No gene is listed for this step.
(10) Glyoxylate <=> L-Malyl-CoA. Reaction R00473. No gene is listed for this step.
(11) L-Malyl-CoA => (S)-Malate. Reaction R10612. No gene is listed for this step.
(12) From the product of step 9: Propanoyl-CoA => (S)-Methylmalonyl-CoA. Reaction R01859 (IRL76_04300, IRL76_04260), as in step 1 of module M00741.
(13) (S)-Methylmalonyl-CoA => (R)-Methylmalonyl-CoA. Reaction R02765 (mce), as in step 2 of module M00741.
(14) (R)-Methylmalonyl-CoA => Succinyl-CoA. Reaction R00833 (scpA), as in step 3 of module M00741.

[Further reactions]
- Acetyl-CoA => Malonyl-CoA. ATP + Acetyl-CoA + HCO3- <=> ADP + Orthophosphate + Malonyl-CoA (R00742, EC 6.4.1.2). Catalysed by acetyl-CoA carboxylase, biotin carboxylase subunit: accC (IRL76_03570); acetyl-CoA carboxylase carboxyl transferase subunit alpha: IRL76_04340; acetyl-CoA carboxylase carboxyl transferase subunit beta: IRL76_07120; acetyl-CoA carboxylase biotin carboxyl carrier protein: IRL76_03575.
- 2-Methylfumaryl-CoA <=> 3-Methylfumaryl-CoA (R09283, EC 5.4.1.3). Catalysed by 2-methylfumaryl-CoA isomerase: IRL76_13690.
- 3-Methylfumaryl-CoA => (3S)-Citramalyl-CoA. 3-Methylfumaryl-CoA + H2O <=> (3S)-Citramalyl-CoA (R09282, EC 4.2.1.153). Catalysed by 3-methylfumaryl-CoA hydratase: IRL76_13680.
- (S)-3-Hydroxybutanoyl-CoA <=> Acetoacetyl-CoA. (S)-3-Hydroxybutanoyl-CoA + NAD+ <=> Acetoacetyl-CoA + NADH + H+ (R01975, EC 1.1.1.35). Catalysed by 3-hydroxyacyl-CoA dehydrogenase: IRL76_09585.
- alpha-D-Glucose => alpha-D-Glucose 6-phosphate. ATP + alpha-D-Glucose <=> ADP + alpha-D-Glucose 6-phosphate (R01786, EC 2.7.1.2). Catalysed by glucokinase: glk (IRL76_01315).
- Glycine => L-Serine. 5,10-Methylenetetrahydrofolate + Glycine + H2O <=> Tetrahydrofolate + L-Serine (R00945, EC 2.1.2.1). Catalysed by glycine hydroxymethyltransferase: IRL76_05090.
- D-Glycerate => 3-Phospho-D-glycerate. ATP + D-Glycerate <=> ADP + 3-Phospho-D-glycerate (R01514, EC 2.7.1.31). Catalysed by D-glycerate 3-kinase: IRL76_14180.
- Coenzyme M 7-mercaptoheptanoylthreonine-phosphate heterodisulfide => Coenzyme B + Coenzyme M. Coenzyme B + Coenzyme M + 2 Oxidized ferredoxin <=> Coenzyme M 7-mercaptoheptanoylthreonine-phosphate heterodisulfide + 2 Reduced ferredoxin + 2 H+ (R11931, EC 1.8.7.3). Catalysed by heterodisulfide reductase subunit A2: IRL76_11085; heterodisulfide reductase subunit B2: IRL76_11080, IRL76_11100; heterodisulfide reductase subunit C2: IRL76_11075, IRL76_11095.
- Coenzyme M 7-mercaptoheptanoylthreonine-phosphate heterodisulfide => Coenzyme B + Coenzyme M. Coenzyme B + Coenzyme M + 2 Coenzyme F420 + 2 Reduced ferredoxin + 2 H+ <=> Coenzyme M 7-mercaptoheptanoylthreonine-phosphate heterodisulfide + 2 Reduced coenzyme F420 + 2 Oxidized ferredoxin (R11928, EC 1.8.98.4). Catalysed by heterodisulfide reductase subunit A2: IRL76_11085; heterodisulfide reductase subunit B2: IRL76_11080, IRL76_11100; heterodisulfide reductase subunit C2: IRL76_11075, IRL76_11095.
- Coenzyme M 7-mercaptoheptanoylthreonine-phosphate heterodisulfide => Coenzyme B + Coenzyme M. Coenzyme B + Coenzyme M + 2 Reduced ferredoxin + 2 H+ <=> Coenzyme M 7-mercaptoheptanoylthreonine-phosphate heterodisulfide + 2 Oxidized ferredoxin + 2 Hydrogen (R11943, EC 1.8.98.5). Catalysed by heterodisulfide reductase subunit A2: IRL76_11085; heterodisulfide reductase subunit B2: IRL76_11080, IRL76_11100; heterodisulfide reductase subunit C2: IRL76_11075, IRL76_11095.
- Coenzyme M 7-mercaptoheptanoylthreonine-phosphate heterodisulfide => Coenzyme B + Coenzyme M. Coenzyme B + Coenzyme M + 2 Reduced ferredoxin + 2 CO2 + 2 H+ <=> Coenzyme M 7-mercaptoheptanoylthreonine-phosphate heterodisulfide + 2 Oxidized ferredoxin + 2 Formate (R11944, EC 1.8.98.6). Catalysed by heterodisulfide reductase subunit A2: IRL76_11085; heterodisulfide reductase subunit B2: IRL76_11080, IRL76_11100; heterodisulfide reductase subunit C2: IRL76_11075, IRL76_11095.
- Acetate => Acetyl-CoA. ATP + Acetate + CoA <=> AMP + Diphosphate + Acetyl-CoA (R00235, EC 6.2.1.1). Catalysed by acetyl-CoA synthetase: acs (IRL76_00770).
- 10-Formyltetrahydrofolate => 5,10-Methenyltetrahydrofolate. 5,10-Methenyltetrahydrofolate + H2O <=> 10-Formyltetrahydrofolate + H+ (R01655, EC 3.5.4.9). Catalysed by methylenetetrahydrofolate dehydrogenase (NADP+) / methenyltetrahydrofolate cyclohydrolase: folD (IRL76_14015).
- 5,10-Methenyltetrahydrofolate => 5,10-Methylenetetrahydrofolate. 5,10-Methylenetetrahydrofolate + NADP+ <=> 5,10-Methenyltetrahydrofolate + NADPH (R01220, EC 1.5.1.5). Catalysed by methylenetetrahydrofolate dehydrogenase (NADP+) / methenyltetrahydrofolate cyclohydrolase: folD.
- 5,10-Methylenetetrahydrofolate => 5-Methyltetrahydrofolate. 5-Methyltetrahydrofolate + NAD+ <=> 5,10-Methylenetetrahydrofolate + NADH + H+ (R07168, EC 1.5.1.54). Catalysed by methylenetetrahydrofolate reductase (NADH): metF (IRL76_00860).
- 3-Oxopropanoate => Acetyl-CoA. 3-Oxopropanoate + CoA + NAD+ <=> Acetyl-CoA + CO2 + NADH + H+ (R00705, EC 1.2.1.18, 1.2.1.27). Catalysed by malonate-semialdehyde dehydrogenase (acetylating) / methylmalonate-semialdehyde dehydrogenase: IRL76_00950.
- 3-Oxopropanoate => Acetyl-CoA. 3-Oxopropanoate + CoA + NADP+ <=> Acetyl-CoA + CO2 + NADPH + H+ (R00706, EC 1.2.1.18). Catalysed by malonate-semialdehyde dehydrogenase (acetylating) / methylmalonate-semialdehyde dehydrogenase: IRL76_00950.
- Oxaloacetate => Phosphoenolpyruvate. ATP + Oxaloacetate <=> ADP + Phosphoenolpyruvate + CO2 (R00341, EC 4.1.1.49). Catalysed by phosphoenolpyruvate carboxykinase (ATP): IRL76_02600.
- L-Serine => O-Acetyl-L-serine. L-Serine + Acetyl-CoA <=> O-Acetyl-L-serine + CoA (R00586, EC 2.3.1.30). Catalysed by serine O-acetyltransferase: IRL76_08640.
- D-Ribose 5-phosphate <=> 5-Phospho-alpha-D-ribose 1-diphosphate. ATP + D-Ribose 5-phosphate <=> AMP + 5-Phospho-alpha-D-ribose 1-diphosphate (R01049, EC 2.7.6.1). Catalysed by ribose-phosphate pyrophosphokinase: IRL76_12185.
- (Z)-But-2-ene-1,2,3-tricarboxylate <=> (2S,3R)-3-Hydroxybutane-1,2,3-tricarboxylate. (2S,3R)-3-Hydroxybutane-1,2,3-tricarboxylate <=> (Z)-But-2-ene-1,2,3-tricarboxylate + H2O (R04425, EC 4.2.1.99). Catalysed by aconitate hydratase A / 2-methylisocitrate dehydratase: acnA.
- Pyruvate => Acetyl-CoA. Pyruvate + CoA + NAD+ <=> Acetyl-CoA + CO2 + NADH + H+ (R00209, EC 1.2.1.104). Catalysed by pyruvate dehydrogenase E1 component subunit alpha: pdhA (IRL76_05870); pyruvate dehydrogenase E1 component subunit beta: IRL76_05865; dihydrolipoyl dehydrogenase: lpdA; pyruvate dehydrogenase E2 component (dihydrolipoyllysine-residue acetyltransferase): IRL76_05645.
- (S)-3-Hydroxybutanoyl-CoA <=> Acetoacetyl-CoA. (S)-3-Hydroxybutanoyl-CoA + NADP+ <=> Acetoacetyl-CoA + NADPH + H+ (R01976, EC 1.1.1.157). Catalysed by 3-hydroxybutyryl-CoA dehydrogenase: IRL76_11850.
- 2-Oxoglutarate => Succinyl-CoA. 2-Oxoglutarate + CoA + NAD+ <=> Succinyl-CoA + CO2 + NADH + H+ (R08549, EC 1.2.1.105). Catalysed by 2-oxoglutarate dehydrogenase E1 component: IRL76_07640; dihydrolipoyl dehydrogenase: lpdA; 2-oxoglutarate dehydrogenase E2 component (dihydrolipoamide succinyltransferase): odhB.
- alpha-D-Glucose 6-phosphate <=> beta-D-Fructose 6-phosphate (R02740, EC 5.3.1.9). Catalysed by glucose-6-phosphate isomerase: pgi.
- L-Serine => Ammonia + Pyruvate. L-Serine <=> Pyruvate + Ammonia (R00220, EC 4.3.1.17, 4.3.1.19). Catalysed by L-serine dehydratase: IRL76_14225; threonine dehydratase: IRL76_01935, IRL76_08180.
- Formaldehyde => Formate. S-Formylglutathione + H2O <=> Formate + Glutathione (R00527, EC 3.1.2.12). Catalysed by S-formylglutathione hydrolase: fghA (IRL76_14345).
- Formaldehyde => Formate. S-(Hydroxymethyl)glutathione + NAD+ <=> S-Formylglutathione + NADH + H+ (R06983, EC 1.1.1.284). Catalysed by S-(hydroxymethyl)glutathione dehydrogenase / alcohol dehydrogenase: IRL76_00395, IRL76_14365.

[Modules complete in this genome]
- Serine biosynthesis, glycerate-3P => serine (M00020)
- Cysteine biosynthesis, serine => cysteine (M00021)
- Citrate cycle, first carbon oxidation, oxaloacetate => 2-oxoglutarate (M00010)
- Citrate cycle, second carbon oxidation, 2-oxoglutarate => oxaloacetate (M00011)
- Glyoxylate cycle (M00012)
- Glycolysis, core module involving three-carbon compounds (M00002)
- PRPP biosynthesis, ribose-5P => PRPP (M00005)
- Pentose phosphate pathway, non-oxidative phase, fructose-6P => ribose-5P (M00007)
- Entner-Doudoroff pathway, glucose-6P => glyceraldehyde-3P + pyruvate (M00008)
- Citrate cycle (TCA cycle, Krebs cycle) (M00009)
- Propanoyl-CoA metabolism, propanoyl-CoA => succinyl-CoA (M00741)
- Glycine cleavage system (M00621)
- CAM (Crassulacean acid metabolism), dark (M00168)
- Pyruvate oxidation, pyruvate => acetyl-CoA (M00307)
- CAM (Crassulacean acid metabolism), light (M00169)
